One subsystem of iML1515 merged with rp_004_0005 (brsynth/dAMN-main-release), a genome-scale metabolic model of Escherichia coli str. K-12 substr. MG1655: 1 reaction.
The model file names no subsystems; reactions are grouped by the subsystem or pathway that their identifiers have in BiGG, VMH, KEGG or MetaCyc, so a group may be only a fragment of its pathway.

Boundary reactions, extracellular space, leaves the system: Isethionic acid.

Subsystem: sulfoquinovose degradation V